Glycerophospholipid metabolism in Veillonella parvula
Subsystem of 29466.62 (emmamglass/PATHGENN), a genome-scale metabolic model of Veillonella parvula. It holds 9 reactions and 8 genes.
The model file names no subsystems; reactions are grouped by the subsystem or pathway that their identifiers have in BiGG, VMH, KEGG or MetaCyc, so a group may be only a fragment of its pathway.
Gene identifiers with a prefix, such as vpr:Vpar_0834, appear to be sequence matches in KEGG and can belong to other species.

reaction | equation | compartment | EC | gene rule | PMID
1.1.1.8-RXN | Glycerol-3-phosphate + NAD <-> Glycerone-phosphate + NADH + H+ | cytosol | 1.1.1.8, 1.1.1.94 | vpr:Vpar_0834 | -
Glycerol-3-Phosphate Dehydrogenase (Nad(P)+)-(Nadp) | NADP + Glycerol-3-phosphate <-> NADPH + H+ + Glycerone-phosphate | cytosol | 1.1.1.94 | vpr:Vpar_0834 | -
RXN-6841 | FAD + Glycerol-3-phosphate <-> Glycerone-phosphate + FADH2 | cytosol | 1.1.5.3, 1.1.99.5 | pmo:Pmob_0283 | -
Phosphatidylcholine phosphatidohydrolase | Lecithin + H2O <-> Choline + H+ + 1,2-diacyl-sn-glycerol 3-phosphate | cytosol | 3.1.4.4 | fsi:Flexsi_0525 | -
CTP:phosphatidate cytidyltransferase | CTP + 1,2-diacyl-sn-glycerol 3-phosphate <-> CDP-diacylglycerol + PPi | cytosol | 2.7.7.41 | vpr:Vpar_0862 | -
Phosphatidylethanolamine phosphatidohydrolase | Phosphatidylethanolamine + H2O <-> H+ + Aminoethanol + 1,2-diacyl-sn-glycerol 3-phosphate | cytosol | 3.1.4.4 | fsi:Flexsi_0525 | -
S-adenosylmethionine:diacylglycerylhomoserine N-methyltransferase (diacylglyceryl-N,N,N-trimethylhomoserine-forming) | DGHS + 3 S-Adenosyl-L-methionine <-> DGTS + 3 S-Adenosyl-homocysteine + 3 H+ | cytosol | - | mlo:mlr1575 | -
Phsophatidyl-L-serine carboxy-lyase | H+ + ps_BS <-> CO2 + Phosphatidylethanolamine | cytosol | 4.1.1.65 | vpr:Vpar_1052 or lst:LSS_02669 | -
Phosphatidylglycerophosphate phosphohydrolase | Phosphatidylglycerophosphate + H2O <-> Phosphatidylglycerol + Phosphate | cytosol | 3.1.3.27 | bcl:ABC3193 | -

Genes: vpr:Vpar_0834, vpr:Vpar_0862, fsi:Flexsi_0525, mlo:mlr1575, vpr:Vpar_1052, lst:LSS_02669, bcl:ABC3193, pmo:Pmob_0283